AGORA2 Bacillus atrophaeus 1942: Vitamin A metabolism
Organism: Bacillus atrophaeus 1942
4 reactions and 8 genes.

1. Retinol Dehydrogenase (All-Trans), EC 1.1.1.1, 1.1.1.105
   NAD+ + All-trans-Retinol <-> H+ + NADH + All-trans-Retinal  (cytosol)
   Genes: WP_003327219.1 or WP_003327856.1 or WP_003327930.1 or WP_003326009.1 or BATR1942_RS07030

2. Retinol Isomerase (11-Cis), EC 5.2.1.7
   All-trans-Retinol <-> 11-cis-retinol  (cytosol)
   Genes: tpiA

3. Long-Chain-Alcohol O-Fatty-Acyltransferase, EC 2.3.1.75, 2.3.1.76, 2.3.1.135
   Palmitoyl-CoA (n-C16:0CoA) + 11-cis-retinol <-> 11-Cis-Retinyl-Palmitate + CoA  (cytosol)
   Genes: pta or BATR1942_RS16100

4. Acyl-CoA:retinol O-acyltransferase
   Acyl coenzyme A + All-trans-Retinol <-> Retinyl Ester + CoA + H+  (cytosol)
   Genes: BATR1942_RS16100 or pta